blankName (saracardoso/Metabolic_Models): Drug metabolism (part 3 of 4)
Organism: Homo sapiens
572 reactions and 55 genes.

280. glucuronidation of 4-OH-midazolam in enterocytes
   UDP-glucuronate + 4-OH-midazolam → H+ + UDP + 4-OH-midazolam-glucuronide  (endoplasmic reticulum)
   Genes: UGT2B4 or UGT2B7 or UGT1A4
   Evidence: PMID 8689807, 3196361, 8185679, 18256203, 17998299 Closed in the default model.

281. 4HMDGLUCitr
   4-OH-midazolam-glucuronide [endoplasmic reticulum] → 4-OH-midazolam-glucuronide [cytosol] Closed in the default model.

282. oxidation of midazolam to 4-OH-midazolam in hepatocytes, EC 1.14.13.-, 1.14.14.1
   H+ + NADPH + O2 + Midazolam → H2O + NADP+ + 4-OH-midazolam  (endoplasmic reticulum)
   Genes: CYP3A5 or CYP3A4
   Evidence: PMID 8689807, 3196361, 8185679, 18256203, 17635335 Closed in the default model.

283. 4OHMDZitr
   4-OH-midazolam [endoplasmic reticulum] → 4-OH-midazolam [cytosol] Closed in the default model.

284. efflux of 4-OH-midazolam into hepatic vein
   4-OH-midazolam [cytosol] → 4-OH-midazolam [extracellular]
   Evidence: PMID 18256203, 7199324 Closed in the default model.

285. oxidation of triol metabolite to 3-keto-5,6,-dihydroxy-pravastatin in hepatocytes, EC 1.14.13.-
   H+ + NADPH + O2 + triol metabolite of pravastatin → 2 H2O + NADP+ + 3-keto-5,6,-dihydroxy-pravastatin  (endoplasmic reticulum)
   Genes: CYP3A4
   Evidence: PMID 9929499, 1680649, 9804052, 11192474 Closed in the default model.

286. 56DHPVSitr
   3-keto-5,6,-dihydroxy-pravastatin [endoplasmic reticulum] → 3-keto-5,6,-dihydroxy-pravastatin [cytosol] Closed in the default model.

287. efflux of 3-keto-5,6,-dihydroxy-pravastatin into bile
   ATP [cytosol] + H2O [cytosol] + 3-keto-5,6,-dihydroxy-pravastatin [cytosol] → ADP [cytosol] + H+ [cytosol] + Pi [cytosol] + 3-keto-5,6,-dihydroxy-pravastatin [extracellular]
   Genes: ABCC2 or ABCB11 or ABCG2
   Evidence: PMID 16714062, 17177112 Closed in the default model.

288. exit of 3-keto-5,6,-dihydroxy-pravastatin into hepatic vein
   3-keto-5,6,-dihydroxy-pravastatin [cytosol] → 3-keto-5,6,-dihydroxy-pravastatin [extracellular]
   Evidence: PMID 1680649, 11192473, 9804052, 16714062, 18563955 Closed in the default model.

289. glucuronidation of 5-hydroxy-fluvastatin
   UDP-glucuronate + 5-hydroxy-fluvastatin → H+ + UDP + 5-hydroxy-fluvastatin-glucuronide  (endoplasmic reticulum)
   Evidence: PMID 8104114 Closed in the default model.

290. oxidation of fluvastatin to 5-hydroxy-fluvastatin in hepatocytes, EC 1.14.13.-, 1.14.14.1
   H+ + NADPH + O2 + fluvastatin → H2O + NADP+ + 5-hydroxy-fluvastatin  (endoplasmic reticulum)
   Genes: CYP2D6 or CYP2C9 or CYP2C8 or CYP3A4
   Evidence: PMID 10064574, 11368292, 8104114, 9804052 Closed in the default model.

291. glucuronidation of 6-hydroxy-fluvastatin
   UDP-glucuronate + 5-hydroxy-fluvastatin → H+ + UDP + 6-hydroxy-fluvastatin-glucuronide  (endoplasmic reticulum)
   Evidence: PMID 8104114 Closed in the default model.

292. 5OHFVSitr
   5-hydroxy-fluvastatin [endoplasmic reticulum] → 5-hydroxy-fluvastatin [cytosol] Closed in the default model.

293. efflux of 5-hydroxy-fluvastatin into bile for excretion into faeces
   ATP [cytosol] + H2O [cytosol] + 5-hydroxy-fluvastatin [cytosol] → ADP [cytosol] + H+ [cytosol] + Pi [cytosol] + 5-hydroxy-fluvastatin [extracellular] Closed in the default model.

294. excretion of 6-alpha-OH-gliclazide into bile
   ATP [cytosol] + H2O [cytosol] + 6-alpha-OH-gliclazide [cytosol] → ADP [cytosol] + H+ [cytosol] + Pi [cytosol] + 6-alpha-OH-gliclazide [extracellular]
   Evidence: PMID 1794262 Closed in the default model.

295. oxidation of gliclazide to 6-alpha-OH-gliclazide in hepatocytes
   H+ + NADPH + O2 + Gliclazide → H2O + NADP+ + 6-alpha-OH-gliclazide  (endoplasmic reticulum)
   Evidence: PMID 18204476, 1794262, 17517049, 8825191, 3984386 Closed in the default model.

296. 6AHGLZitr
   6-alpha-OH-gliclazide [endoplasmic reticulum] → 6-alpha-OH-gliclazide [cytosol] Closed in the default model.

297. excretion of 6-alpha-OH-gliclazide into hepatic vein
   6-alpha-OH-gliclazide [cytosol] → 6-alpha-OH-gliclazide [extracellular]
   Evidence: PMID 8825191 Closed in the default model.

298. excretion of 6-beta-OH-gliclazide into bile
   ATP [cytosol] + H2O [cytosol] + 6-beta-OH-gliclazide [cytosol] → ADP [cytosol] + H+ [cytosol] + Pi [cytosol] + 6-beta-OH-gliclazide [extracellular]
   Evidence: PMID 1794262 Closed in the default model.

299. excretion of 6-beta-OH-gliclazide-glucuronide into bile
   ATP [cytosol] + H2O [cytosol] + 6-beta-OH-gliclazide-glucuronide [cytosol] → ADP [cytosol] + H+ [cytosol] + Pi [cytosol] + 6-beta-OH-gliclazide-glucuronide [extracellular]
   Evidence: PMID 1794262 Closed in the default model.

300. glucuronidation of 6-beta-OH-gliclazide-glucuronide in hepatocytes
   UDP-glucuronate + 6-beta-OH-gliclazide → H+ + UDP + 6-beta-OH-gliclazide-glucuronide  (endoplasmic reticulum)
   Evidence: PMID 3984386 Closed in the default model.

301. 6BHGLZGLCitr
   6-beta-OH-gliclazide-glucuronide [endoplasmic reticulum] → 6-beta-OH-gliclazide-glucuronide [cytosol] Closed in the default model.

302. excretion of 6-beta-OH-gliclazide-glucuronide into hepatic vein
   6-beta-OH-gliclazide-glucuronide [cytosol] → 6-beta-OH-gliclazide-glucuronide [extracellular]
   Evidence: PMID 8825191 Closed in the default model.

303. oxidation of gliclazide to 6-beta-OH-gliclazide in hepatocytes, EC 1.14.13.-, 1.14.14.1
   H+ + NADPH + O2 + Gliclazide → H2O + NADP+ + 6-beta-OH-gliclazide  (endoplasmic reticulum)
   Genes: CYP2D6 or CYP2C9 or CYP2C8 or CYP2C19
   Evidence: PMID 18204476, 1794262, 17517049, 8825191, 3984386 Closed in the default model.

304. 6BHGLZitr
   6-beta-OH-gliclazide [endoplasmic reticulum] → 6-beta-OH-gliclazide [cytosol] Closed in the default model.

305. excretion of 6-beta-OH-gliclazide into hepatic vein
   6-beta-OH-gliclazide [cytosol] → 6-beta-OH-gliclazide [extracellular]
   Evidence: PMID 8825191 Closed in the default model.

306. oxidation of 6-exomethylene simvastatin to 6-beta-hydroxy carboxy simvastatin lactone form, EC 1.14.13.-, 1.14.14.1
   NADPH + 2 O2 + 6'-exomethylene-simvastatin-lactone form → H2O2 + NADP+ + 6'-beta-carboxy-simvastatin-lactone form  (endoplasmic reticulum)
   Genes: CYP2D6 or CYP3A5 or CYP2C8 or CYP3A4
   Evidence: PMID 9321523, 9804052, 1976071, 1971563, 15998357, 9217719, 16388406 Closed in the default model.

307. efflux of 6-epipravastatin into bile
   ATP [cytosol] + H2O [cytosol] + 6-epipravastatin [cytosol] → ADP [cytosol] + H+ [cytosol] + Pi [cytosol] + 6-epipravastatin [extracellular]
   Genes: ABCC2 or ABCB11 or ABCG2
   Evidence: PMID 16714062, 17177112 Closed in the default model.

308. uptake of 6-epi-pravastatin by hepatocytes
   HCO3- [cytosol] + 6-epipravastatin [extracellular] → HCO3- [extracellular] + 6-epipravastatin [cytosol]
   Genes: SLCO1B1 or SLCO2B1
   Evidence: PMID 17177112 Closed in the default model.

309. 6-epi-pravastatin exit into portal blood
   6-epipravastatin [cytosol] → 6-epipravastatin [extracellular]
   Evidence: PMID 11192473 Closed in the default model.

310. isomerization of pravastatin to 6-epi-pravastatin in hepatocytes
   pravastatin → 6-epipravastatin  (cytosol)
   Evidence: PMID 9929499, 1680649, 11192473, 9804052 Closed in the default model.

311. oxidation of 6-exomethylene simvastatin to 6-beta-hydroxy methyl simvastatin, EC 1.14.13.-, 1.14.14.1
   H+ + H2O + NADPH + O2 + 6'-exomethylene-simvastatin-lactone form → H2O2 + NADP+ + 6'-beta-hydroxy-methyl-simvastatin-lactone form  (endoplasmic reticulum)
   Genes: CYP2D6 or CYP3A5 or CYP2C8 or CYP3A4
   Evidence: PMID 9321523, 9804052, 1976071, 1971563, 15998357, 9217719, 16388406 Closed in the default model.

312. conversion of 6-beta-hydroxy simvastatin lactone to acid form, EC 3.1.1.2
   H2O + 6'-beta-hydroxy simvastatin lactone → H+ + 6'-beta-hydroxy simvastatin acid  (cytosol)
   Genes: PON3
   Evidence: PMID 1976071, 9321523 Closed in the default model.

313. efflux of 6-beta-hydroxy simvastatin acid into bile
   ATP [cytosol] + H2O [cytosol] + 6'-beta-hydroxy simvastatin acid [cytosol] → ADP [cytosol] + H+ [cytosol] + Pi [cytosol] + 6'-beta-hydroxy simvastatin acid [extracellular] Closed in the default model.

314. oxidation of simvastatin to 6-beta-hydroxy simvastatin, EC 1.14.13.-, 1.14.14.1
   H+ + NADPH + O2 + simvastatin lactone form → H2O + NADP+ + 6'-beta-hydroxy simvastatin lactone  (endoplasmic reticulum)
   Genes: CYP2D6 or CYP3A5 or CYP2C8 or CYP3A4
   Evidence: PMID 9321523, 9804052, 1976071, 1971563, 15998357, 9217719, 16388406 Closed in the default model.

315. 6HSMVitr
   6'-beta-hydroxy simvastatin lactone [endoplasmic reticulum] → 6'-beta-hydroxy simvastatin lactone [cytosol] Closed in the default model.

316. oxidation of simvastatin to 6-exomethylene lactone form, EC 1.14.13.-, 1.14.14.1
   H+ + NADPH + O2 + simvastatin lactone form → 2 H2O + NADP+ + 6'-exomethylene-simvastatin-lactone form  (endoplasmic reticulum)
   Genes: CYP2D6 or CYP3A5 or CYP2C8 or CYP3A4
   Evidence: PMID 9321523, 9804052, 1976071, 1971563, 15998357, 9217719, 16388406 Closed in the default model.

317. oxidation of fluvastatin to 6-hydroxy-fluvastatin in hepatocytes, EC 1.14.13.-
   H+ + NADPH + O2 + fluvastatin → H2O + NADP+ + 6-hydroxy-fluvastatin  (endoplasmic reticulum)
   Genes: CYP2C9
   Evidence: PMID 10064574, 11368292, 8104114, 9804052 Closed in the default model.

318. excretion of 7-alpha-OH-gliclazide into bile
   ATP [cytosol] + H2O [cytosol] + 7-alpha-OH-gliclazide [cytosol] → ADP [cytosol] + H+ [cytosol] + Pi [cytosol] + 7-alpha-OH-gliclazide [extracellular]
   Evidence: PMID 1794262 Closed in the default model.

319. oxidation of gliclazide to 7-alpha-OH-gliclazide in hepatocytes
   H+ + NADPH + O2 + Gliclazide → H2O + NADP+ + 7-alpha-OH-gliclazide  (endoplasmic reticulum)
   Evidence: PMID 18204476, 1794262, 17517049, 8825191, 3984386 Closed in the default model.

320. 7AHGLZitr
   7-alpha-OH-gliclazide [endoplasmic reticulum] → 7-alpha-OH-gliclazide [cytosol] Closed in the default model.

321. excretion of 7-alpha-OH-gliclazide into hepatic vein
   7-alpha-OH-gliclazide [cytosol] → 7-alpha-OH-gliclazide [extracellular]
   Evidence: PMID 8825191 Closed in the default model.

322. excretion of 7-beta-OH-gliclazide into bile
   ATP [cytosol] + H2O [cytosol] + 7-beta-OH-gliclazide [cytosol] → ADP [cytosol] + H+ [cytosol] + Pi [cytosol] + 7-beta-OH-gliclazide [extracellular]
   Evidence: PMID 1794262 Closed in the default model.

323. excretion of 7-beta-OH-gliclazide-glucuronide into bile
   ATP [cytosol] + H2O [cytosol] + 7-beta-OH-gliclazide-glucuronide [cytosol] → ADP [cytosol] + H+ [cytosol] + Pi [cytosol] + 7-beta-OH-gliclazide-glucuronide [extracellular]
   Evidence: PMID 1794262 Closed in the default model.

324. glucuronidation of 7-beta-OH-gliclazide-glucuronide in hepatocytes
   UDP-glucuronate + 7-beta-OH-gliclazide → H+ + UDP + 7-beta-OH-gliclazide-glucuronide  (endoplasmic reticulum)
   Evidence: PMID 3984386 Closed in the default model.

325. 7BHGLZGLCitr
   7-beta-OH-gliclazide-glucuronide [endoplasmic reticulum] → 7-beta-OH-gliclazide-glucuronide [cytosol] Closed in the default model.

326. excretion of 7-beta-OH-gliclazide-glucuronide into hepatic vein
   7-beta-OH-gliclazide-glucuronide [cytosol] → 7-beta-OH-gliclazide-glucuronide [extracellular]
   Evidence: PMID 8825191 Closed in the default model.

327. oxidation of gliclazide to 7-beta-OH-gliclazide in hepatocytes, EC 1.14.13.-, 1.14.14.1
   H+ + NADPH + O2 + Gliclazide → H2O + NADP+ + 7-beta-OH-gliclazide  (endoplasmic reticulum)
   Genes: CYP2C9 or CYP2C8 or CYP2C19
   Evidence: PMID 18204476, 1794262, 17517049, 8825191, 3984386 Closed in the default model.

328. 7BHGLZitr
   7-beta-OH-gliclazide [endoplasmic reticulum] → 7-beta-OH-gliclazide [cytosol] Closed in the default model.

329. excretion of 7-beta-OH-gliclazide into hepatic vein
   7-beta-OH-gliclazide [cytosol] → 7-beta-OH-gliclazide [extracellular]
   Evidence: PMID 8825191 Closed in the default model.

330. efflux of acetaminophen by P-gp from the enterocytes into lumen, EC 3.6.3.44
   ATP [cytosol] + H2O [cytosol] + acetaminophen/paracetamol [cytosol] → ADP [cytosol] + H+ [cytosol] + Pi [cytosol] + acetaminophen/paracetamol [extracellular]
   Genes: ABCB1
   Evidence: PMID 16930294, 20955690 Closed in the default model.

331. uptake of acetaminophen by enterocytes
   acetaminophen/paracetamol [extracellular] ⇌ acetaminophen/paracetamol [cytosol]
   Evidence: PMID 8165189, 34689

332. ACMPitr
   acetaminophen/paracetamol [cytosol] → acetaminophen/paracetamol [endoplasmic reticulum] Closed in the default model.

333. glucuronidation of acetaminophen in hepatocytes, EC 2.4.1.17
   UDP-glucuronate + acetaminophen/paracetamol → H+ + UDP + Acetaminophen glucuronide  (endoplasmic reticulum)
   Genes: UGT1A6 or UGT1A9 or UGT1A1
   Evidence: PMID 11714888, 11215692 Closed in the default model.

334. ACMPGLUitr
   Acetaminophen glucuronide [endoplasmic reticulum] → Acetaminophen glucuronide [cytosol] Closed in the default model.

335. efflux of acetaminophen-glucuronide-conjugate from enterocytes into portal blood
   ATP [cytosol] + H2O [cytosol] + Acetaminophen glucuronide [cytosol] → ADP [cytosol] + H+ [cytosol] + Pi [cytosol] + Acetaminophen glucuronide [extracellular]
   Genes: ABCC3

336. uptake of acetaminophen-glucuronide-conjugate by the hepatocytes
   ATP [cytosol] + H2O [cytosol] + Acetaminophen glucuronide [extracellular] → ADP [cytosol] + H+ [cytosol] + Pi [cytosol] + Acetaminophen glucuronide [cytosol]
   Genes: ABCC3

337. NAPQIhr
   H+ + NADPH + O2 + acetaminophen/paracetamol → 2 H2O + NADP+ + NAPQI  (endoplasmic reticulum) Closed in the default model.

338. TMACMPhr
   5 H+ + 6 NADPH + O2 + SAM + NAPQI + PAPS → 5 H2O + 6 NADP+ + SAH + thiomethyl-conjugate-acetaminophen + PAP  (endoplasmic reticulum) Closed in the default model.

339. PAPitr
   PAP [endoplasmic reticulum] → PAP [cytosol] Closed in the default model.

340. glucuronidation of thiomethyl-acetaminophen conjugate in hepatocytes
   UDP-glucuronate + thiomethyl-conjugate-acetaminophen → H+ + UDP + glucuronide-thiomethyl-acetaminophen conjugate  (endoplasmic reticulum)
   Evidence: PMID 1026559 Closed in the default model.

341. formation of thiomethyl-sulphoxide-conjugate of acetaminophen in hepatocytes
   H+ + NADPH + O2 + thiomethyl-conjugate-acetaminophen → H2O + NADP+ + thiomethyl-sulphoxide-conjugate-acetaminophen  (endoplasmic reticulum)
   Evidence: PMID 11215692 Closed in the default model.

342. glucuronidation of thiomethyl-sulphoxide-conjugate of acetaminophen in hepatocytes
   UDP-glucuronate + thiomethyl-sulphoxide-conjugate-acetaminophen → H+ + UDP + thiomethyl-sulphoxide-acetaminophen-glucuronide  (endoplasmic reticulum)
   Evidence: PMID 1026559 Closed in the default model.

343. THSACMPitr
   thiomethyl-sulphoxide-conjugate-acetaminophen [endoplasmic reticulum] → thiomethyl-sulphoxide-conjugate-acetaminophen [cytosol] Closed in the default model.

344. TMACMPitr
   thiomethyl-conjugate-acetaminophen [endoplasmic reticulum] → thiomethyl-conjugate-acetaminophen [cytosol] Closed in the default model.

345. uptake of acetaminophen by the hepatocytes
   ATP [cytosol] + H2O [cytosol] + acetaminophen/paracetamol [extracellular] → ADP [cytosol] + H+ [cytosol] + Pi [cytosol] + acetaminophen/paracetamol [cytosol]
   Genes: ABCC3

346. uptake of acetaminophen-glutathione-conjugate into the enterocytes
   acetaminophen-glutathione-conjugate [extracellular] → acetaminophen-glutathione-conjugate [cytosol]
   Evidence: PMID 533560 Closed in the default model.

347. efflux of acetaminophen-glutathione-conjugate from enterocytes into portal blood
   ATP [cytosol] + H2O [cytosol] + acetaminophen-glutathione-conjugate [cytosol] → ADP [cytosol] + H+ [cytosol] + Pi [cytosol] + acetaminophen-glutathione-conjugate [extracellular]
   Genes: ABCC3

348. uptake of acetaminophen-glutathione-conjugate by the hepatocytes
   ATP [cytosol] + H2O [cytosol] + acetaminophen-glutathione-conjugate [extracellular] → ADP [cytosol] + H+ [cytosol] + Pi [cytosol] + acetaminophen-glutathione-conjugate [cytosol]
   Genes: ABCC3

349. ACMPGLUTitr
   acetaminophen-glutathione-conjugate [cytosol] → acetaminophen-glutathione-conjugate [endoplasmic reticulum] Closed in the default model.

350. ACMPGLUTTRsc
   acetaminophen-glutathione-conjugate → glutamate + cysteine-conjugate-acetaminophen + glycine  (endoplasmic reticulum) Closed in the default model.

351. GLYitr
   glycine [endoplasmic reticulum] → glycine [cytosol] Closed in the default model.

352. CYSACMPitr
   cysteine-conjugate-acetaminophen [endoplasmic reticulum] → cysteine-conjugate-acetaminophen [cytosol] Closed in the default model.

353. acetylation of cysteine-conjugate-acetaminophen in hepatocytes
   acetyl-CoA + cysteine-conjugate-acetaminophen → CoA + H+ + acetaminophen-mercapturate-conjugate/N-acetyl-cysteine-acetaminophen  (cytosol)
   Evidence: PMID 11215692 Closed in the default model.

354. efflux of acetaminophen-mercapturate-conjugate from enterocytes into portal blood
   ATP [cytosol] + H2O [cytosol] + acetaminophen-mercapturate-conjugate/N-acetyl-cysteine-acetaminophen [cytosol] → ADP [cytosol] + H+ [cytosol] + Pi [cytosol] + acetaminophen-mercapturate-conjugate/N-acetyl-cysteine-acetaminophen [extracellular]
   Genes: ABCC3

355. uptake of acetaminophen-mercapturate-conjugate by the hepatocytes
   ATP [cytosol] + H2O [cytosol] + acetaminophen-mercapturate-conjugate/N-acetyl-cysteine-acetaminophen [extracellular] → ADP [cytosol] + H+ [cytosol] + Pi [cytosol] + acetaminophen-mercapturate-conjugate/N-acetyl-cysteine-acetaminophen [cytosol]
   Genes: ABCC3

356. efflux of cysteine-conjugate-acetaminophen into hepatic vein
   ATP [cytosol] + H2O [cytosol] + cysteine-conjugate-acetaminophen [cytosol] → ADP [cytosol] + H+ [cytosol] + Pi [cytosol] + cysteine-conjugate-acetaminophen [extracellular]
   Evidence: PMID 1026559, 11215692 Closed in the default model.

357. alternative pathway for formation of AM19 from AM1 in hepatocytes, EC 1.14.13.-, 1.14.14.1
   H+ + NADPH + O2 + AM1 (cyclosporine) → H2O + NADP+ + AM19 (cyclosporine)  (endoplasmic reticulum)
   Genes: CYP3A5 or CYP3A4
   Evidence: PMID 8595701 Closed in the default model.

358. AM19CSitr
   AM19 (cyclosporine) [endoplasmic reticulum] → AM19 (cyclosporine) [cytosol] Closed in the default model.

359. efflux of AM19-cyclosporine into bile
   ATP [cytosol] + H2O [cytosol] + AM19 (cyclosporine) [cytosol] → ADP [cytosol] + H+ [cytosol] + Pi [cytosol] + AM19 (cyclosporine) [extracellular]
   Evidence: PMID 8361996, 8595701, 3276417, 1788988 Closed in the default model.

360. efflux of AM19-cyclosporine into hepatic vein
   AM19 (cyclosporine) [cytosol] → AM19 (cyclosporine) [extracellular]
   Evidence: PMID 8361996, 8595701, 3276417, 1788988 Closed in the default model.

361. oxidation of AM9 to AM19 (cyclosporine) in hepatocytes
   H+ + NADPH + O2 + AM9 (cyclosporine) → H2O + NADP+ + AM19 (cyclosporine)  (endoplasmic reticulum)
   Evidence: PMID 8361996, 2568911, 10503812 Closed in the default model.

362. demethylation of AM1A to AM1A4N in hepatocytes
   H+ + SAH + AM1A (cyclosporine) → SAM + AM1A4N (cyclosporine)  (cytosol)
   Evidence: PMID 8361996, 2568911, 10503812 Closed in the default model.

363. efflux of AM1A4N-cyclosporine into bile
   ATP [cytosol] + H2O [cytosol] + AM1A4N (cyclosporine) [cytosol] → ADP [cytosol] + H+ [cytosol] + Pi [cytosol] + AM1A4N (cyclosporine) [extracellular]
   Evidence: PMID 1788988, 8361996, 8595701, 3276417 Closed in the default model.

364. oxidation of AM1c to AM1Ac in hepatocytes (alternative mechanism)
   O2 + AM1c (cyclosporine) → H+ + H2O + AM1Ac (cyclosporine)  (endoplasmic reticulum)
   Evidence: PMID 8595701, 8361996 Closed in the default model.

365. formation of AM1A-cyclosporine in hepatocytes
   NADPH + O2 + AM1AL (cyclosporine) → H2O + NADP+ + AM1A (cyclosporine)  (endoplasmic reticulum)
   Evidence: PMID 8361996, 2568911, 10503812 Closed in the default model.

366. AM1ACSitr
   AM1A (cyclosporine) [endoplasmic reticulum] → AM1A (cyclosporine) [cytosol] Closed in the default model.

367. efflux of AM1A-cyclosporine into bile
   ATP [cytosol] + H2O [cytosol] + AM1A (cyclosporine) [cytosol] → ADP [cytosol] + H+ [cytosol] + Pi [cytosol] + AM1A (cyclosporine) [extracellular]
   Evidence: PMID 8361996, 8595701, 3276417, 1788988 Closed in the default model.

368. efflux of AM1A (cyclosporine) into portal blood
   AM1A (cyclosporine) [cytosol] → AM1A (cyclosporine) [extracellular]
   Evidence: PMID 8849485, 1389941, 8361996, 8595701 Closed in the default model.

369. formation of AM1AL-cyclosporine in hepatocytes
   NADP+ + AM1 (cyclosporine) → H+ + NADPH + AM1AL (cyclosporine)  (cytosol)
   Evidence: PMID 8361996, 2568911, 10503812 Closed in the default model.

370. efflux of AM1AL-cyclosporine into bile
   ATP [cytosol] + H2O [cytosol] + AM1AL (cyclosporine) [cytosol] → ADP [cytosol] + H+ [cytosol] + Pi [cytosol] + AM1AL (cyclosporine) [extracellular]
   Evidence: PMID 1788988, 8361996, 8595701, 3276417 Closed in the default model.

371. efflux of AM1AL (cyclosporine) into portal blood
   AM1AL (cyclosporine) [cytosol] → AM1AL (cyclosporine) [extracellular]
   Evidence: PMID 8849485, 1389941, 8361996, 8595701 Closed in the default model.

372. AM1ALCSitr
   AM1AL (cyclosporine) [cytosol] → AM1AL (cyclosporine) [endoplasmic reticulum] Closed in the default model.

373. demethylation of AM1c9 to AM1c4N9 in hepatocytes (alternative mechanism)
   H+ + SAH + AM1c9 (cyclosporine) → SAM + AM1c4N9 (cyclosporine)  (cytosol)
   Evidence: PMID 8595701, 8361996 Closed in the default model.

374. efflux of AM1c4N9-cyclosporine into bile
   ATP [cytosol] + H2O [cytosol] + AM1c4N9 (cyclosporine) [cytosol] → ADP [cytosol] + H+ [cytosol] + Pi [cytosol] + AM1c4N9 (cyclosporine) [extracellular]
   Evidence: PMID 1788988, 8361996, 8595701, 3276417 Closed in the default model.

375. oxidation of AM1c to AM1c9 in hepatocytes (alternative mechanism)
   H+ + NADPH + O2 + AM1c (cyclosporine) → H2O + NADP+ + AM1c9 (cyclosporine)  (endoplasmic reticulum)
   Evidence: PMID 8595701, 8361996 Closed in the default model.

376. AM1C9CSitr
   AM1c9 (cyclosporine) [endoplasmic reticulum] → AM1c9 (cyclosporine) [cytosol] Closed in the default model.

377. efflux of AM1c9-cyclosporine into bile
   ATP [cytosol] + H2O [cytosol] + AM1c9 (cyclosporine) [cytosol] → ADP [cytosol] + H+ [cytosol] + Pi [cytosol] + AM1c9 (cyclosporine) [extracellular]
   Evidence: PMID 8361996, 8595701, 3276417, 1788988 Closed in the default model.

378. efflux of AM1c9-cyclosporine into hepatic vein
   AM1c9 (cyclosporine) [cytosol] → AM1c9 (cyclosporine) [extracellular]
   Evidence: PMID 8361996, 8595701, 3276417, 1788988 Closed in the default model.

379. oxidation of cyclosporine to AM1c in hepatocytes
   H+ + NADPH + O2 + cyclosporine → H2O + NADP+ + AM1c (cyclosporine)  (endoplasmic reticulum)
   Evidence: PMID 8361996, 2568911, 10503812 Closed in the default model.

380. glucuronidation of AM1c in hepatocytes
   UDP-glucuronate + AM1c (cyclosporine) → H+ + UDP + AM1c-glucuronide (cyclosporine)  (endoplasmic reticulum)
   Evidence: PMID 8361996 Closed in the default model.

381. AM1CCSitr
   AM1c (cyclosporine) [endoplasmic reticulum] → AM1c (cyclosporine) [cytosol] Closed in the default model.

382. efflux of AM1c-cyclosporine into bile
   ATP [cytosol] + H2O [cytosol] + AM1c (cyclosporine) [cytosol] → ADP [cytosol] + H+ [cytosol] + Pi [cytosol] + AM1c (cyclosporine) [extracellular]
   Evidence: PMID 8361996, 8595701, 3276417, 1788988 Closed in the default model.

383. efflux of AM1c-cyclosporine into hepatic vein
   AM1c (cyclosporine) [cytosol] → AM1c (cyclosporine) [extracellular]
   Evidence: PMID 8361996, 8595701, 3276417, 1788988 Closed in the default model.

384. oxidation of cyclosporine to AM1 in hepatocytes, EC 1.14.13.-, 1.14.14.1
   H+ + NADPH + O2 + cyclosporine → H2O + NADP+ + AM1 (cyclosporine)  (endoplasmic reticulum)
   Genes: CYP3A5 or CYP3A4
   Evidence: PMID 8361996, 2568911, 10503812 Closed in the default model.

385. AM1CSAitr
   AM1 (cyclosporine) [endoplasmic reticulum] → AM1 (cyclosporine) [cytosol] Closed in the default model.

386. efflux of AM1 (cyclosporine) into portal blood
   AM1 (cyclosporine) [cytosol] → AM1 (cyclosporine) [extracellular]
   Evidence: PMID 8849485, 1389941, 8361996, 8595701 Closed in the default model.

387. efflux of AM1-cyclosporine into bile
   ATP [cytosol] + H2O [cytosol] + AM1 (cyclosporine) [cytosol] → ADP [cytosol] + H+ [cytosol] + Pi [cytosol] + AM1 (cyclosporine) [extracellular]
   Evidence: PMID 8361996, 8595701, 3276417, 1788988 Closed in the default model.

388. demethylation of AM9 to AM4N9 in hepatocytes
   H+ + SAH + AM9 (cyclosporine) → SAM + AM4N9 (cyclosporine)  (cytosol)
   Evidence: PMID 8361996, 2568911, 10503812 Closed in the default model.

389. efflux of AM4N9-cyclosporine into hepatic vein
   AM4N9 (cyclosporine) [cytosol] → AM4N9 (cyclosporine) [extracellular]
   Evidence: PMID 8361996, 8595701, 3276417, 1788988 Closed in the default model.

390. efflux of AM4N9-cyclosporine into bile
   ATP [cytosol] + H2O [cytosol] + AM4N9 (cyclosporine) [cytosol] → ADP [cytosol] + H+ [cytosol] + Pi [cytosol] + AM4N9 (cyclosporine) [extracellular]
   Evidence: PMID 8361996, 8595701, 3276417, 1788988 Closed in the default model.

391. oxidation of AM4N to AM4N9 in hepatocytes
   H+ + NADPH + O2 + AM4N (cyclosporine) → H2O + NADP+ + AM4N9 (cyclosporine)  (endoplasmic reticulum)
   Evidence: PMID 8361996, 2568911, 10503812 Closed in the default model.

392. AM4N9CSitr
   AM4N9 (cyclosporine) [endoplasmic reticulum] → AM4N9 (cyclosporine) [cytosol] Closed in the default model.

393. demethylation of cyclosporine to AM4N in hepatocytes
   H+ + SAH + cyclosporine → SAM + AM4N (cyclosporine)  (cytosol)
   Evidence: PMID 8361996, 2568911, 10503812 Closed in the default model.

394. efflux of AM4N-cyclosporine into bile
   ATP [cytosol] + H2O [cytosol] + AM4N (cyclosporine) [cytosol] → ADP [cytosol] + H+ [cytosol] + Pi [cytosol] + AM4N (cyclosporine) [extracellular]
   Evidence: PMID 8361996, 8595701, 3276417, 1788988 Closed in the default model.

395. efflux of AM4N (cyclosporine) into portal blood
   AM4N (cyclosporine) [cytosol] → AM4N (cyclosporine) [extracellular]
   Evidence: PMID 8849485, 1389941, 8361996, 8595701 Closed in the default model.

396. AM4NCSitr
   AM4N (cyclosporine) [cytosol] → AM4N (cyclosporine) [endoplasmic reticulum] Closed in the default model.

397. oxidation of cyclosporine to AM9 in hepatocytes, EC 1.14.13.-, 1.14.14.1
   H+ + NADPH + O2 + cyclosporine → H2O + NADP+ + AM9 (cyclosporine)  (endoplasmic reticulum)
   Genes: CYP3A5 or CYP3A4
   Evidence: PMID 8361996, 2568911, 10503812 Closed in the default model.

398. AM9CSAitr
   AM9 (cyclosporine) [endoplasmic reticulum] → AM9 (cyclosporine) [cytosol] Closed in the default model.

399. efflux of AM9-cyclosporine into bile
   ATP [cytosol] + H2O [cytosol] + AM9 (cyclosporine) [cytosol] → ADP [cytosol] + H+ [cytosol] + Pi [cytosol] + AM9 (cyclosporine) [extracellular]
   Evidence: PMID 8361996, 8595701, 3276417, 1788988 Closed in the default model.

400. efflux of AM9 (cyclosporine) into portal blood
   AM9 (cyclosporine) [cytosol] → AM9 (cyclosporine) [extracellular]
   Evidence: PMID 8849485, 1389941, 8361996, 8595701 Closed in the default model.

401. uptake of atorvastatin by enterocytes by MCT1
   H+ [extracellular] + atorvastatin-acid [extracellular] → H+ [cytosol] + atorvastatin-acid [cytosol]
   Genes: SLC16A1
   Evidence: PMID 10751037, 14695265, 9639576 Closed in the default model.

402. efflux of atorvastatin acid by P-gp from the enterocytes into lumen, EC 3.6.3.44
   ATP [cytosol] + H2O [cytosol] + atorvastatin-acid [cytosol] → ADP [cytosol] + H+ [cytosol] + Pi [cytosol] + atorvastatin-acid [extracellular]
   Genes: ABCB1
   Evidence: PMID 10751037, 15616150 Closed in the default model.

403. uptake of atorvastatin by enterocytes
   HCO3- [cytosol] + atorvastatin-acid [extracellular] → HCO3- [extracellular] + atorvastatin-acid [cytosol]
   Genes: SLCO2B1 Closed in the default model.

404. lactonization of atorvastatin in hepatocytes
   ATP + atorvastatin-acid → AMP + PPi + atorvastatin-lactone  (cytosol)
   Evidence: PMID 11038166, 14531725, 11950779 Closed in the default model.

405. conversion of lactone to acid form of atorvastatin in hepatocytes, EC 3.1.1.2
   H2O + atorvastatin-lactone → H+ + atorvastatin-acid  (cytosol)
   Genes: PON3
   Evidence: PMID 11038166, 14531725, 11950779 Closed in the default model.

406. ATVACIDitr
   atorvastatin-acid [cytosol] → atorvastatin-acid [endoplasmic reticulum] Closed in the default model.

407. glucuronidation of atorvastatin to atorvastatin acyl glucuronide (G2) in hepatocytes, EC 2.4.1.17
   UDP-glucuronate + atorvastatin-acid → UDP + atorvastatin-acyl-glucuronide / G2  (endoplasmic reticulum)
   Genes: UGT2B7 or UGT1A1 or UGT1A8 or UGT1A3 or UGT1A4
   Evidence: PMID 17470524 Closed in the default model.

408. spontaneous conversion of glucuronide (G2) to lactone form of atorvastatin
   atorvastatin-acyl-glucuronide / G2 → glucuronate + atorvastatin-lactone  (endoplasmic reticulum)
   Evidence: PMID 17470524 Closed in the default model.

409. glucuronidation of atorvastatin lactone to atorvastain lactone ether glucuronide (G3) in hepatocytes, EC 2.4.1.17
   UDP-glucuronate + atorvastatin-lactone → H+ + UDP + atorvastatin-lactone-ether-glucuronide / G3  (endoplasmic reticulum)
   Genes: UGT2B7 or UGT1A1 or UGT1A8 or UGT1A3 or UGT1A4
   Evidence: PMID 17470524 Closed in the default model.

410. spontaneous conversion of atorvastain lactone ether glucuronide (G3) to atorvastatin-lactone in hepatocytes
   H2O + atorvastatin-lactone-ether-glucuronide / G3 → glucuronate + atorvastatin-lactone  (endoplasmic reticulum)
   Evidence: PMID 17470524 Closed in the default model.

411. glucuronidation of atorvastatin to atorvastatin ether glucuronide (G1) in hepatocytes, EC 2.4.1.17
   2 UDP-glucuronate + atorvastatin-acid → 2 H+ + 2 UDP + atorvastatin-ether-glucuronide -G1  (endoplasmic reticulum)
   Genes: UGT1A9 or UGT1A3 or UGT1A4
   Evidence: PMID 17470524 Closed in the default model.

412. spontaneous conversion of atorvastatin ether glucuronide (G1) to atorvastatin-acid
   2 H2O + atorvastatin-ether-glucuronide -G1 → 2 glucuronate + atorvastatin-acid  (endoplasmic reticulum)
   Evidence: PMID 17470524 Closed in the default model.

413. efflux of atorvastatin lactone by P-gp from the enterocytes into lumen, EC 3.6.3.44
   ATP [cytosol] + H2O [cytosol] + atorvastatin-lactone [cytosol] → ADP [cytosol] + H+ [cytosol] + Pi [cytosol] + atorvastatin-lactone [extracellular]
   Genes: ABCB1
   Evidence: PMID 15616150 Closed in the default model.

414. uptake of atorvastatin-lactone into hepatocytes
   HCO3- [cytosol] + atorvastatin-lactone [extracellular] → HCO3- [extracellular] + atorvastatin-lactone [cytosol]
   Genes: SLCO1B1 or SLCO2B1 Closed in the default model.

415. ATVLACitr
   atorvastatin-lactone [cytosol] → atorvastatin-lactone [endoplasmic reticulum] Closed in the default model.

416. passive diffusion of atorvastatin lactone into hepatocytes
   atorvastatin-lactone [extracellular] → atorvastatin-lactone [cytosol]
   Evidence: PMID 21710988, 14531725 Closed in the default model.

417. passive diffusion of atorvastatin into enterocytes
   atorvastatin-acid [extracellular] → atorvastatin-acid [cytosol]
   Evidence: PMID 21710988, 14531725 Closed in the default model.

418. excretion of carboxy-gliclazide into bile
   ATP [cytosol] + H2O [cytosol] + carboxy-gliclazide [cytosol] → ADP [cytosol] + H+ [cytosol] + Pi [cytosol] + carboxy-gliclazide [extracellular]
   Evidence: PMID 1794262 Closed in the default model.

419. oxidation of methyl-hydroxy-gliclazide to carboxy-gliclazide in hepatocytes
   O2 + Methyl-hydroxy-gliclazide → H+ + H2O + carboxy-gliclazide  (endoplasmic reticulum)
   Evidence: PMID 18204476, 1794262, 17517049, 8825191, 3984386 Closed in the default model.

420. CRGLZitr
   carboxy-gliclazide [endoplasmic reticulum] → carboxy-gliclazide [cytosol] Closed in the default model.

421. excretion of carboxy-gliclazide into hepatic vein
   carboxy-gliclazide [cytosol] → carboxy-gliclazide [extracellular]
   Evidence: PMID 8825191 Closed in the default model.

422. hydroxylation of cerivastatin-M1 to M24 in hepatocytes, EC 1.14.14.1, 1.14.13.-
   H+ + NADPH + O2 + cerivastatin-M1 → H2O + NADP+ + cerivastatin-M24  (endoplasmic reticulum)
   Genes: CYP2C8 or CYP3A4
   Evidence: PMID 10976657, 12433802, 9172950, 10976657, 20739906, 9804052, 11129127 Closed in the default model.